Organism: Capnocytophaga granulosa ATCC 51502
Category: Metabolite Pathway / Metabolic
Propagated by homology from SMP0000994

Description
The biosynthesis of Valine and L-leucine from pyruvic acid starts with pyruvic acid interacting with a hydrogen ion through a acetolactate synthase / acetohydroxybutanoate synthase resulting in a release of a carbon dioxide, a (S)-2-acetolactate. The latter compound then interacts with a hydrogen ion through a NADPH-driven acetohydroxy acid isomeroreductase resulting in the release of a NADP, a (R) 2,3-dihydroxy-3-methylvalerate. The latter compound is then dehydrated by a dihydroxy acid dehydratase resulting in the release of a water molecule an 3-methyl-2-oxovaleric acid. The 3-methyl-2-oxovaleric acid can produce an L-valine by interacting with a L-glutamic acid through a Valine Transaminase resulting in the release of a Oxoglutaric acid and a L-valine. The 3-methyl-2-oxovaleric acid then interacts with an acetyl-CoA and a water molecule through a 2-isopropylmalate synthase resulting in the release of a hydrogen ion, a Coenzyme A and a 2-Isopropylmalic acid. The isopropylimalic acid is then hydrated by interacting with a isopropylmalate isomerase resulting in a 3-isopropylmalate. This compound then interacts with an NAD driven 3-isopropylmalate dehydrogenase resulting in a NADH, a hydrogen ion and a 2-isopropyl-3-oxosuccinate. The latter compound then interacts with hydrogen ion spontaneously resulting in a carbon dioxide and a ketoleucine. The ketoleucine then interacts with a L-glutamic acid through a branched-chain amino-acid aminotransferase resulting in the oxoglutaric acid and L-leucine.

Pathway: Secondary Metabolites: Valine and L-Leucine Biosynthesis from Pyruvate (SMP0467242)